Cardiolipin Biosynthesis CL(18:4(6Z,9Z,12Z,15Z)/20:4(5Z,8Z,11Z,14Z)/18:1(9Z)/18:1(9Z)) (SMP0250009)

Organism: Homo sapiens
Category: Metabolic

Summary
Cardiolipin (CL) is an important component of the inner mitochondrial membrane where it constitutes about 20% of the total lipid composition. It is essential for the optimal function of numerous enzymes that are involved in mitochondrial energy metabolism (Wikipedia). Cardiolipin biosynthesis occurs mainly in the mitochondria, but there also exists an alternative synthesis route for CDP-diacylglycerol that takes place in the endoplasmic reticulum. This second route may supplement this pathway. All membrane-localized enzymes are coloured dark green in the image. First, dihydroxyacetone phosphate (or glycerone phosphate) from glycolysis is used by the cytosolic enzyme glycerol-3-phosphate dehydrogenase [NAD(+)] to synthesize sn-glycerol 3-phosphate. Second, the mitochondrial outer membrane enzyme glycerol-3-phosphate acyltransferase esterifies an acyl-group to the sn-1 position of sn-glycerol 3-phosphate to form 1-acyl-sn-glycerol 3-phosphate (lysophosphatidic acid or LPA). Third, the enzyme 1-acyl-sn-glycerol-3-phosphate acyltransferase converts LPA into phosphatidic acid (PA or 1,2-diacyl-sn-glycerol 3-phosphate) by esterifying an acyl-group to the sn-2 position of the glycerol backbone. PA is then transferred to the inner mitochondrial membrane to continue cardiolipin synthesis. Fourth, magnesium-dependent phosphatidate cytidylyltransferase catalyzes the conversion of PA into CDP-diacylglycerol. Fifth, CDP-diacylglycerol--glycerol-3-phosphate 3-phosphatidyltransferase synthesizes phosphatidylglycerophosphate (PGP). Sixth, phosphatidylglycerophosphatase and protein-tyrosine phosphatase dephosphorylates PGP to form phosphatidylglycerol (PG). Last, cardiolipin synthase catalyzes the synthesis of cardiolipin by transferring a phosphatidyl group from a second CDP-diacylglycerol to PG. It requires a divalent metal cation cofactor.

Reactions among these elements
1. Dihydroxyacetone phosphate + NADH => Glycerol 3-phosphate + NAD; enzyme: Glycerol-3-phosphate dehydrogenase [NAD(+)], cytoplasmic (GPD1)
2. Stearidonoyl-CoA + Glycerol 3-phosphate => Coenzyme A + LysoPA(18:4(6Z,9Z,12Z,15Z)/0:0); enzyme: Glycerol-3-phosphate acyltransferase (GPAM)
3. LysoPA(18:4(6Z,9Z,12Z,15Z)/0:0) + Arachidonyl-CoA => Coenzyme A + PA(18:4(6Z,9Z,12Z,15Z)/20:4(5Z,8Z,11Z,14Z)); enzyme: 1-Acyl-sn-glycerol-3-phosphate acyltransferase epsilon

Proteins
Glycerol-3-phosphate dehydrogenase [NAD(+)], cytoplasmic (GPD1, P21695); 1-Acyl-sn-glycerol-3-phosphate acyltransferase epsilon (AGPAT5, Q9NUQ2); Phosphatidate cytidylyltransferase 2 (CDS2, O95674); CDP-diacylglycerol--glycerol-3-phosphate 3-phosphatidyltransferase, mitochondrial (PGS1, Q32NB8); Phosphatidylglycerophosphatase and protein-tyrosine phosphatase 1 (PTPMT1, Q8WUK0); Cardiolipin synthase (CRLS1, Q9UJA2); Glycerol-3-phosphate acyltransferase

Genes in the diagram
GPAM

Metabolites
Arachidonyl-CoA; CDP-DG(18:1(9Z)/18:1(9Z)); Coenzyme A; Cytidine monophosphate; Cytidine triphosphate; Dihydroxyacetone phosphate; Glycerol 3-phosphate; Hydrogen Ion; LysoPA(18:4(6Z,9Z,12Z,15Z)/0:0); NAD; NADH; PA(18:4(6Z,9Z,12Z,15Z)/20:4(5Z,8Z,11Z,14Z)); PG(16:0/16:0); Phosphate; Pyrophosphate; Stearidonoyl-CoA; Water

References
PMID 16678169, PMID 21173190, PMID 22409430, PMID 18238778, PMID 16460752, PMID 24549054, PMID 7772607, PMID 14702039, PMID 17974005